One subsystem of Path2Models BMID000000140222, a genome-scale metabolic model of Escherichia coli str. K-12 substr. MG1655: 3 reactions and 3 genes.
The model assigns no subsystems; reactions are grouped by the KEGG pathway of their KEGG reaction, so a group may be only a fragment of its pathway. Arrows are two-way because the pipeline did not curate directions.

reaction | equation | compartment | EC | gene rule | PMID
L-Valine:2-oxoglutarate aminotransferase | 3-methyl-2-oxobutanoate + L-glutamate <-> L-valine zwitterion + 2-oxoglutarate | intracellular | 2.6.1.42, 2.6.1.6 | ilvE [b3770] or alaA [b2290] or avtA [b3572] | -
L-Isoleucine:2-oxoglutarate aminotransferase | 2-oxoglutarate + L-isoleucine zwitterion <-> (S)-3-methyl-2-oxovalerate + L-glutamate | intracellular | 2.6.1.42, 2.6.1.67 | ilvE [b3770] | -
L-Leucine:2-oxoglutarate aminotransferase | 4-methyl-2-oxopentanoate + L-glutamate <-> L-leucine zwitterion + 2-oxoglutarate | intracellular | 2.6.1.42, 2.6.1.6, 2.6.1.67 | ilvE [b3770] | -

Genes: ilvE, alaA, avtA

Subsystem: Glucosinolate biosynthesis